One subsystem of 34073.0 (lanl/friendlyNets), a genome-scale metabolic model of Variovorax paradoxus: 24 reactions and 43 genes.
The model file names no subsystems; reactions are grouped by the subsystem or pathway that their identifiers have in BiGG, VMH, KEGG or MetaCyc, so a group may be only a fragment of its pathway.

1. ATP:L-aspartate 4-phosphotransferase, EC 2.7.2.4
   ATP + L-Aspartate ⇌ 4-Phospho-L-aspartate + ADP  (cytosol)
   Genes: UKI11331.1

2. L-Aspartate-4-semialdehyde:NADP+ oxidoreductase (phosphorylating), EC 1.2.1.11
   NADPH + H+ + 4-Phospho-L-aspartate → NADP + Phosphate + L-Aspartate4-semialdehyde  (cytosol)
   Genes: UKI10249.1

3. L-Homoserine:NAD+ oxidoreductase, EC 1.1.1.3
   L-Homoserine + NAD ⇌ NADH + H+ + L-Aspartate4-semialdehyde  (cytosol)
   Genes: UKI05860.1 or UKI10939.1 or UKI05027.1

4. L-Homoserine:NADP+ oxidoreductase, EC 1.1.1.3
   NADP + L-Homoserine ⇌ NADPH + H+ + L-Aspartate4-semialdehyde  (cytosol)
   Genes: UKI05860.1 or UKI10939.1 or UKI05027.1

5. Aminoacetone:oxygen oxidoreductase(deaminating)(flavin-containing), EC 1.4.3.21, 1.4.3.4
   Aminoacetone + H2O + O2 → 2-Oxopropanal + NH3 + H2O2  (cytosol)
   Genes: UKI08934.1

6. D-Glycerate:NADP+ 2-oxidoreductase, EC 1.1.1.79, 1.1.1.81
   NADP + Glycerate ⇌ Hydroxypyruvate + NADPH + H+  (cytosol)
   Genes: UKI05925.1

7. D-Glycerate:NAD+ 2-oxidoreductase, EC 1.1.1.26, 1.1.1.29, 1.1.1.81
   NAD + Glycerate ⇌ NADH + H+ + Hydroxypyruvate  (cytosol)
   Genes: UKI05925.1

8. ATP:L-homoserine O-phosphotransferase, EC 2.7.1.39
   ATP + L-Homoserine → O-Phospho-L-homoserine + ADP + H+  (cytosol)
   Genes: UKI10360.1

9. O-phospho-L-homoserine phosphate-lyase (adding water;L-threonine-forming), EC 4.2.3.1, 4.2.99.2
   H2O + O-Phospho-L-homoserine → Phosphate + L-Threonine  (cytosol)
   Genes: UKI05859.1

10. L-threonine ammonia-lyase (2-oxobutanoate-forming), EC 4.3.1.19
   L-Threonine → 2-Oxobutyrate + NH3  (cytosol)
   Genes: UKI08599.1 or UKI11800.1

11. L-threonine acetaldehyde-lyase (glycine-forming), EC 4.1.2.5
   L-Threonine ⇌ Glycine + Acetaldehyde  (cytosol)
   Genes: UKI09371.1

12. 5,10-Methylenetetrahydrofolate:glycine hydroxymethyltransferase, EC 2.1.2.1
   H2O + Glycine + 5-10-Methylenetetrahydrofolate ⇌ Tetrahydrofolate + L-Serine  (cytosol)
   Genes: UKI11318.1

13. L-serine ammonia-lyase, EC 4.2.1.13, 4.3.1.17, 4.3.1.19
   L-Serine → NH3 + Pyruvate  (cytosol)
   Genes: (UKI11740.1 and UKI11740.1) or UKI09458.1 or UKI06339.1 or UKI11733.1 or UKI08599.1 or UKI11800.1

14. L-serine hydro-lyase [adding 1-C-(indol-3-yl)glycerol 3-phosphate; L-tryptophan and glyceraldehyde-3-phosphate-forming], EC 4.2.1.20
   L-Serine + Indoleglycerol phosphate → H2O + L-Tryptophan + Glyceraldehyde3-phosphate  (cytosol)
   Genes: UKI10245.1 and UKI10244.1

15. L-serine hydro-lyase (adding homocysteine; L-cystathionine-forming), EC 4.2.1.22
   L-Serine + Homocysteine → H2O + (2R)-2-azaniumyl-4-{[(2R)-2-azaniumyl-2-carboxylatoethyl]sulfanyl}butanoate  (cytosol)

16. S-aminomethyldihydrolipoylprotein:(6S)-tetrahydrofolate aminomethyltransferase (ammonia-forming), EC 2.1.2.10
   Tetrahydrofolate + S-Aminomethyldihydrolipoylprotein → Dihydrolipolprotein + NH3 + 5-10-Methylenetetrahydrofolate  (cytosol)
   Genes: UKI05633.1 and UKI05632.1

17. glycine:oxygen oxidoreductase (deaminating), EC 1.4.3.19, 1.4.3.2, 1.4.3.3
   H2O + O2 + Glycine → NH3 + H2O2 + Glyoxalate  (cytosol)
   Genes: UKI05136.1 or UKI08858.1

18. glycine:lipoylprotein oxidoreductase (decarboxylating and acceptor-aminomethylating), EC 1.4.4.2
   Lipoylprotein + Glycine + H+ → S-Aminomethyldihydrolipoylprotein + CO2  (cytosol)
   Genes: UKI05634.1

19. L-Allothreonine acetaldehyde-lyase, EC 4.1.2.48, 4.1.2.49, 4.1.2.5
   L-Allothreonine ⇌ Glycine + Acetaldehyde  (cytosol)
   Genes: UKI09371.1

20. O-phospho-L-serine phosphohydrolase, EC 3.1.3.3
   phosphoserine + H2O → Phosphate + L-Serine  (cytosol)
   Genes: UKI07849.1 or UKI11452.1 or UKI08197.1

21. 3-Phospho-D-glycerate:NAD+ 2-oxidoreductase, EC 1.1.1.95
   NAD + 3-Phosphoglycerate ⇌ 3-Phosphonooxypyruvate + NADH + H+  (cytosol)
   Genes: UKI08151.1 or UKI06270.1 or UKI11500.1 or UKI09532.1 or UKI04942.1 or UKI06466.1 or UKI06956.1 or UKI11971.1 or UKI11272.1

22. 3-Phosphoserine:2-oxoglutarate aminotransferase, EC 2.6.1.52
   2-Oxoglutarate + phosphoserine ⇌ L-Glutamate + 3-Phosphonooxypyruvate  (cytosol)
   Genes: UKI11825.1

23. D-serine ammonia-lyase, EC 4.3.1.18
   D-Serine → NH3 + Pyruvate  (cytosol)
   Genes: UKI09992.1

24. choline dehydrogenase, EC 1.1.1.1
   NAD + Choline ⇌ Betaine aldehyde + NADH + H+  (cytosol)
   Genes: UKI05406.1 or UKI04908.1 or UKI07278.1 or UKI12001.1 or UKI06729.1

Subsystem: Glycine, serine and threonine metabolism